One subsystem of ARA (lmarmiesse/TIMViz), a genome-scale metabolic model of Arabidopsis thaliana: 5 reactions and 11 genes.

- 4-aminobutanoate + 2-oxoglutarate => succinate semialdehyde + L-glutamate in the cytosol. GABATRANSAM-RXN (EC 2.6.1.19), encoded by POP2 [AT3G22200] or GQT-659 or POP2 [AT3G22200] or GQT-659 or POP2 [AT3G22200] or GQT-659.
- H+ + L-glutamate => 4-aminobutanoate + CO2 in the cytosol. GLUTDECARBOX-RXN (EC 4.1.1.15), encoded by GAD5 [AT3G17760] or GAD3 [AT2G02000] or GAD4 [AT2G02010] or AT3G17720 or GQT-2607 or GQT-2174 or GAD [AT5G17330] or GAD2 [AT1G65960].
- 4-aminobutanoate + pyruvate => succinate semialdehyde + L-alanine in the cytosol. 4-aminobutyrate transaminase (pyruvate dependent), encoded by POP2 [AT3G22200] or POP2 [AT3G22200].
- H+ + succinate semialdehyde + NAD(P)H => NAD(P)+ + 4-hydroxybutanoate in the cytosol. RXN-6903, encoded by unknown gene.
- H2O + NAD+ + succinate semialdehyde => 2 H+ + succinate + NADH in the cytosol. SUCCINATE-SEMIALDEHYDE-DEHYDROGENASE-RXN (EC 1.2.1.24), encoded by ALDH5F1 [AT1G79440] or ALDH5F1 [AT1G79440] or ALDH5F1 [AT1G79440].

Subsystem: glutamate degradation IV